One subsystem of AGORA2 Enterococcus faecalis CH19, a genome-scale metabolic model of Enterococcus faecalis CH19, version 2.01: 24 reactions and 9 genes.

- chorismate -> 4-hydroxybenzoate + Pyruvate in the cytosol. Chorismate pyruvate lyase (EC 4.1.3.40), no gene assigned.
- 4-hydroxybenzoate + all-trans-Octaprenyl diphosphate -> 3-Octaprenyl-4-hydroxybenzoate + Diphosphate in the cytosol. Hydroxybenzoate octaprenyltransferase (EC 2.5.1.39), no gene assigned.
- 3-Octaprenyl-4-hydroxybenzoate + proton -> 2-Octaprenylphenol + Carbon dioxide in the cytosol. Octaprenyl-hydroxybenzoate decarboxylase (EC 4.1.1.-), no gene assigned.
- 2-Octaprenylphenol + 2 ATP + 3 Water + Nicotinamide adenine dinucleotide -> 2-Octaprenyl-6-hydroxyphenol + 2 ADP + 3 proton + Nicotinamide adenine dinucleotide - reduced + 2 hydrogenphosphate in the cytosol. 2-Octaprenylphenol hydroxylase (anaerobic), no gene assigned.
- 2-Octaprenyl-6-hydroxyphenol + S-Adenosyl-L-methionine -> 2-Octaprenyl-6-methoxyphenol + S-Adenosyl-L-homocysteine + proton in the cytosol. 2-octaprenyl-6-hydroxyphenol methylase (EC 2.1.1.222, 2.1.1.64), no gene assigned.
- 2-Octaprenyl-6-methoxyphenol + 2 ATP + 3 Water + Nicotinamide adenine dinucleotide -> 2-Octaprenyl-6-methoxy-1,4-benzoquinol + 2 ADP + 3 proton + Nicotinamide adenine dinucleotide - reduced + 2 hydrogenphosphate in the cytosol. 2-octaprenyl-6-methoxyphenol hydroxylase (anaerobic) (EC 1.14.13.-), no gene assigned.
- 2-Octaprenyl-6-methoxy-1,4-benzoquinol + S-Adenosyl-L-methionine -> 2-Octaprenyl-3-methyl-6-methoxy- 1,4-benzoquinol + S-Adenosyl-L-homocysteine + proton in the cytosol. 2-Octaprenyl-6-methoxy-benzoquinol methylase (EC 2.1.1.201), no gene assigned.
- 2-Octaprenyl-3-methyl-6-methoxy- 1,4-benzoquinol + 2 ATP + 3 Water + Nicotinamide adenine dinucleotide -> 2-Octaprenyl-3-methyl-5-hydroxy-6-methoxy-1,4-benzoquinol + 2 ADP + 3 proton + Nicotinamide adenine dinucleotide - reduced + 2 hydrogenphosphate in the cytosol. 2-Octaprenyl-3-methyl-6-methoxy-1,4-benzoquinol hydroxylase (anaerobic) (EC 1.14.13.-), no gene assigned.
- 2-Octaprenyl-3-methyl-5-hydroxy-6-methoxy-1,4-benzoquinol + S-Adenosyl-L-methionine -> S-Adenosyl-L-homocysteine + proton + Ubiquinol-8 in the cytosol. 3-Dimethylubiquinonol 3-methyltransferase (EC 2.1.1.64), no gene assigned.
- S-Adenosyl-L-homocysteine + Menaquinol 7 + Nicotinamide adenine dinucleotide phosphate -> 2-Demethylmenaquinone 7 + S-Adenosyl-L-methionine + Nicotinamide adenine dinucleotide phosphate - reduced in the cytosol. S-adenosylmethione,2-demthylmenaquinone methyltransferase (menaquinone 7), no gene assigned.
- 2-Demethylmenaquinone 7 + Carbon dioxide + Nicotinamide adenine dinucleotide - reduced + Diphosphate -> 1,4-Dihydroxy-2-naphthoate + all-trans-Heptaprenyl diphosphate + Nicotinamide adenine dinucleotide in the cytosol. 1,4-dihydroxy-2-naphthoate polyprenyltransferase (EC 2.5.1.74), no gene assigned.
- 1,4-Dihydroxy-2-naphthoate + all-trans-Octaprenyl diphosphate -> 2-Demethylmenaquinone 8 + Carbon dioxide + proton + Diphosphate in the cytosol. 1,4-dihydroxy-2-naphthoate octaprenyltransferase, encoded by 1158627.3.1912.peg or 1158627.3.3041.peg.
- 2-Demethylmenaquinone 8 + S-Adenosyl-L-methionine <-> S-Adenosyl-L-homocysteine + proton + Menaquinone 8 in the cytosol. S-adenosylmethione:2-demthylmenaquinone methyltransferase (menaquinone 8), no gene assigned.
- 1,4-Dihydroxy-2-naphthoate + proton + all-trans-Octaprenyl diphosphate -> 2-Demethylmenaquinol 8 + Carbon dioxide + Diphosphate in the cytosol. 1,4-dihydroxy-2-naphthoate octaprenyltransferase (EC 2.5.1.74), no gene assigned.
- 2-Demethylmenaquinol 8 + S-Adenosyl-L-methionine -> S-Adenosyl-L-homocysteine + proton + Menaquinol 8 in the cytosol. S-adenosylmethione:2-demthylmenaquinole methyltransferase (menaquinone 8) (EC 2.1.1.163), no gene assigned.
- 2-Oxoglutarate + proton + Isochorismate <-> 2-Succinyl-6-hydroxy-2,4-cyclohexadiene-1-carboxylate + Carbon dioxide + Pyruvate in the cytosol. 2 succinyl 6 hydroxy 2 4 cyclohexadiene 1 carboxylate synthase (EC 4.2.99.20, 2.2.1.9), no gene assigned.
- 2-Succinyl-6-hydroxy-2,4-cyclohexadiene-1-carboxylate -> Water + o-Succinylbenzoate in the cytosol. O-succinylbenzoate-CoA synthase (EC 4.2.1.-), encoded by 1158627.3.493.peg.
- ATP + Coenzyme A + o-Succinylbenzoate -> AMP + Diphosphate + O-Succinylbenzoyl-CoA in the cytosol. o-succinylbenzoate-CoA ligase (EC 6.2.1.26), encoded by 1158627.3.489.peg.
- proton + O-Succinylbenzoyl-CoA -> 1,4-Dihydroxy-2-naphthoyl-CoA + Water in the cytosol. 1,4-dihydroxy-2-naphthoyl-CoA synthase, encoded by UCS_RS06300.
- 1,4-Dihydroxy-2-naphthoyl-CoA + Water -> Coenzyme A + 1,4-Dihydroxy-2-naphthoate + proton in the cytosol. 1,4-dihydroxy-2-naphthoyl-CoA hydrolase, no gene assigned.
- O-Succinylbenzoyl-CoA -> Coenzyme A + 1,4-Dihydroxy-2-naphthoate in the cytosol. naphthoate synthase (EC 4.1.3.36), encoded by 1158627.3.488.peg.
- chorismate <-> Isochorismate in the cytosol. isochorismate synthase (EC 5.4.99.6), encoded by 1158627.3.490.peg.
- 2-Oxoglutarate + proton + Isochorismate -> 2-Succinyl-5-enolpyruvyl-6-hydroxy-3-cyclohexene-1-carboxylate + Carbon dioxide in the cytosol. 2-succinyl-5-enolpyruvyl-6-hydroxy-3-cyclohexene-1-carboxylic-acid synthase (EC 2.2.1.9), encoded by 1158627.3.491.peg.
- 2-Succinyl-5-enolpyruvyl-6-hydroxy-3-cyclohexene-1-carboxylate -> 2-Succinyl-6-hydroxy-2,4-cyclohexadiene-1-carboxylate + Pyruvate in the cytosol. 2-succinyl-6-hydroxy-2,4-cyclohexadiene-1-carboxylate synthase (EC 4.2.99.20), encoded by 1158627.3.492.peg.

Genes: 1158627.3.1912.peg, 1158627.3.3041.peg, UCS_RS06300, 1158627.3.490.peg, 1158627.3.488.peg, 1158627.3.491.peg, 1158627.3.492.peg, 1158627.3.489.peg, 1158627.3.493.peg

Subsystem: Ubiquinone and other terpenoid-quinone biosynthesis